A KEGG organism pathway
Organism: Streptococcus equi subsp. zooepidemicus CY (Prokaryotes > Bacteria > Bacilli > Streptococcus)
Genes are placed on KEGG's reference pathway by orthology. The organism may not use every step.

Genes:
Q426_05280: enolase [K01689; EC 4.2.1.11]
Q426_10370: polynucleotide phosphorylase [K00962; EC 2.7.7.8]
Q426_02020: ribonuclease R [K12573; EC 3.1.13.1]
Q426_06090: RNA helicase [K05592; EC 5.6.2.7]
Q426_01030: ribonuclease [K18682; EC 3.1.-.-]
Q426_02990: ribonuclease J [K12574; EC 3.1.-.-]
Q426_07815: ribonuclease J [K12574; EC 3.1.-.-]
Q426_04760: 6-phosphofructokinase [K00850; EC 2.7.1.11]
dnaK (Q426_07285): molecular chaperone DnaK [K04043]
groEL (Q426_08545): molecular chaperone GroEL [K04077; EC 5.6.1.7]

This pathway is RNA degradation - Streptococcus equi subsp. zooepidemicus CY.
KEGG pathway sequ03018
Class: Genetic Information Processing > Folding, sorting and degradation
